# Nucleotide excision repair - Xanthomonas citri pv. citri MN10
KEGG pathway xcw03420
Organism: Xanthomonas citri pv. citri MN10 (Prokaryotes > Bacteria > other Gammaproteobacteria > Xanthomonas)
Derived from the reference map by orthology, which does not show that the pathway is active here.
Class: Genetic Information Processing > Replication and repair

Genes
  J162_03027: transcription-repair coupling factor [K03723; EC 5.6.2.4]
  J162_01319: Excinuclease ATPase subunit [K03701]
  J162_01385: Excinuclease ABC subunit A [K03701]
  J162_02796: Excinuclease ABC subunit B [K03702]
  J162_02242: Excinuclease ABC subunit C [K03703]
  J162_04284: ATP-dependent DNA helicase UvrD [K03657; EC 5.6.2.4]
  J162_04243: DNA polymerase I [K02335; EC 2.7.7.7]
  J162_01777: DNA ligase, NAD-dependent [K01972; EC 6.5.1.2]
